Vitamin B6 metabolism in Anaerococcus prevotii DSM 20548
Subsystem of AGORA 1.03 Anaerococcus prevotii DSM 20548, a genome-scale metabolic model of Anaerococcus prevotii DSM 20548. It holds 6 reactions and 5 genes.

- D-Erythrose 4-phosphate + H2O + NAD+ <-> 4-Phospho-D-erythronate + 2 H+ + NADH in the cytosol. Erythrose 4-phosphate dehydrogenase (EC 1.2.1.72), encoded by 525919.4.peg.708.
- 4-Phospho-D-erythronate + NAD+ <-> H+ + NADH + 2-Oxo-3-hydroxy-4-phosphobutanoate in the cytosol. Erythronate 4-phosphate (4per) dehydrogenase (EC 1.1.1.290), encoded by 525919.4.peg.1759.
- Glyceraldehyde 3-phosphate + L-glutamine + D-ribulose 5-phosphate(2-) -> L-glutamate(1-) + 3 H2O + H+ + phosphate + Pyridoxal 5-phosphate in the cytosol. Pyridoxine biosynthesis glutamine amidotransferase, encoded by g.2043.peg.709.
- ATP + Pyridoxamine -> ADP + H+ + Pyridoxamine 5-phosphate in the cytosol. Pyridoxamine Kinase (EC 2.7.1.35), encoded by g.2043.peg.1331.
- ATP + Pyridoxal -> ADP + H+ + Pyridoxal 5-phosphate in the cytosol. Pyridoxal Kinase (EC 2.7.1.35), encoded by 525919.4.peg.597.
- ATP + Pyridoxine -> ADP + H+ + Pyridoxine 5-phosphate in the cytosol. Pyridoxine Kinase (EC 2.7.1.35), encoded by g.2043.peg.1331.

Genes: 525919.4.peg.708, 525919.4.peg.1759, g.2043.peg.709, g.2043.peg.1331, 525919.4.peg.597